AGORA2 Klebsiella pneumoniae UHKPC27: Terpenoid backbone biosynthesis
Organism: Klebsiella pneumoniae UHKPC27
19 reactions and 18 genes.
Reactions are grouped by the subsystem they have in other AGORA2 strains.

1. 1-deoxy-D-xylulose 5-phosphate synthase (DXPS), EC 4.1.3.37
   Glyceraldehyde 3-phosphate + H+ + Pyruvate -> CO2 + 1-deoxy-D-xylulose 5-phosphate  (cytoplasm)
   Genes: 1284813.3.185.peg

2. 1-deoxy-D-xylulose reductoisomerase, reversible (DXPRIr), EC 1.1.1.267
   1-deoxy-D-xylulose 5-phosphate + H+ + NADPH <-> 2-C-methyl-D-erythritol 4-phosphate + NADP+  (cytoplasm)
   Genes: HK58_RS09460 or WP_002889310.1

3. 2-C-methyl-D-erythritol 4-phosphate cytidylyltransferase (MEPCT), EC 2.7.7.60
   2-C-methyl-D-erythritol 4-phosphate + CTP + H+ -> 4-(cytidine 5-diphospho)-2-C-methyl-D-erythritol + Diphosphate  (cytoplasm)
   Genes: WP_004151063.1 or HK58_RS02960

4. 4-(cytidine 5-diphospho)-2-C-methyl-D-erythritol kinase (CDPMEK), EC 2.7.1.148
   4-(cytidine 5-diphospho)-2-C-methyl-D-erythritol + ATP -> 2-phospho-4-(cytidine 5-diphospho)-2-C-methyl-D-erythritol + ADP + H+  (cytoplasm)
   Genes: HK58_RS17390

5. 2-C-methyl-D-erythritol 2,4-cyclodiphosphate synthase (MECDPS), EC 4.6.1.12
   2-phospho-4-(cytidine 5-diphospho)-2-C-methyl-D-erythritol -> 2-C-methyl-D-erythritol 2,4-cyclodiphosphate + CMP  (cytoplasm)
   Genes: HK58_RS02955 or WP_002915113.1

6. 2C-methyl-D-erythritol 2,4 cyclodiphosphate dehydratase (MECDPDH2), EC 1.17.7.1
   2-C-methyl-D-erythritol 2,4-cyclodiphosphate + NADH -> 1-hydroxy-2-methyl-2-(E)-butenyl 4-diphosphate + H2O + NAD+  (cytoplasm)
   Genes: HK58_RS08825

7. 1-hydroxy-2-methyl-2-(E)-butenyl 4-diphosphate reductase (dmpp) (DMPPS), EC 1.17.1.2
   1-hydroxy-2-methyl-2-(E)-butenyl 4-diphosphate + H+ + NADH -> Dimethylallyl diphosphate + H2O + NAD+  (cytoplasm)
   Genes: HK58_RS03785 or WP_002887979.1

8. Dimethylallyl-diphosphate:aspulvinone-E dimethylallyltransferase (DMADPMAT)
   Aspulvinone E + 2 Dimethylallyl diphosphate <-> Aspulvinone H + 2 Diphosphate  (cytoplasm)
   Genes: HK58_RS11530

9. 4-hydroxy-3-methylbut-2-enyl diphosphate reductase (NADP), reversible (DMPPS2r), EC 1.17.1.2
   1-hydroxy-2-methyl-2-(E)-butenyl 4-diphosphate + H+ + NADPH <-> Dimethylallyl diphosphate + H2O + NADP+  (cytoplasm)
   Genes: WP_002887979.1 or HK58_RS03785

10. dimethylallyl-diphosphate:leachianone-G 2-dimethylallyltransferase (LCNGDMAT)
   Dimethylallyl diphosphate + Leachianone G <-> Diphosphate + Sophoraflavanone G  (cytoplasm)
   Genes: HK58_RS09575

11. dimethylallyl-diphosphate:naringenin 8-dimethylallyltransferase (NGNDMAT)
   Dimethylallyl diphosphate + Naringenin <-> Flavaprenin + Diphosphate  (cytoplasm)
   Genes: HK58_RS10675 or WP_002882914.1

12. 1-hydroxy-2-methyl-2-(E)-butenyl 4-diphosphate reductase (ipdp) (IPDPS), EC 1.17.1.2
   1-hydroxy-2-methyl-2-(E)-butenyl 4-diphosphate + H+ + NADH -> H2O + Isopentenyl diphosphate + NAD+  (cytoplasm)
   Genes: HK58_RS03785 or WP_002887979.1

13. geranylgeranyltranstransferase (GGTT), EC 2.5.1.81
   2-trans,6-trans,10-trans-geranylgeranyl diphosphate(3-) + Isopentenyl diphosphate -> all-trans-Pentaprenyl diphosphate + Diphosphate  (cytoplasm)
   Genes: WP_002918380.1 or HK58_RS12480

14. trans-pentaprenyltranstransferase (PPTT), EC 2.5.1.90
   Isopentenyl diphosphate + all-trans-Pentaprenyl diphosphate -> all-trans-Hexaprenyl diphosphate + Diphosphate  (cytoplasm)
   Genes: WP_002918380.1 or HK58_RS12480

15. trans-hexaprenyltranstransferase (HEXTT), EC 2.5.1.30
   all-trans-Hexaprenyl diphosphate + Isopentenyl diphosphate -> all-trans-Heptaprenyl diphosphate + Diphosphate  (cytoplasm)
   Genes: WP_002918380.1 or HK58_RS12480

16. all-trans-Heptaprenyltransferase (HETT), EC 2.5.1.90
   all-trans-Heptaprenyl diphosphate + Isopentenyl diphosphate -> all-trans-Octaprenyl diphosphate + Diphosphate  (cytoplasm)
   Genes: WP_002918380.1 or HK58_RS12480

17. isopentenyl-diphosphateNAD(P)+ oxidoreductase (IPDPS2), EC 1.17.1.2
   1-hydroxy-2-methyl-2-(E)-butenyl 4-diphosphate + H+ + NADPH -> H2O + Isopentenyl diphosphate + NADP+  (cytoplasm)
   Genes: WP_002887979.1 or HK58_RS03785

18. S-prenyl-L-cysteine:oxygen oxidoreductase (PCYSOR)
   H2O + O2 + Prenyl-L-cysteine -> L-cysteine + Hydrogen peroxide + Prenal  (cytoplasm)
   Genes: WP_002886721.1

19. solanesyl-diphosphate:4-hydroxybenzoate nonaprenyltransferase (SDPNPT)
   4-hydroxybenzoate + all-trans-Nonaprenyl diphosphate; solanesyl diphosphate <-> Nonaprenyl-4-hydroxybenzoate + Diphosphate  (cytoplasm)
   Genes: HK58_RS11530